# Ubiquinone and other terpenoid-quinone biosynthesis - Streptomyces sp. RPA4-5
KEGG pathway srpa00130
Organism: Streptomyces sp. RPA4-5 (Prokaryotes > Bacteria > Actinomycetota > Streptomyces)
The steps and any description are KEGG's general ones. This genome's genes are matched to them by orthology.
Class: Metabolism > Metabolism of cofactors and vitamins

Ubiquinone (UQ), also called coenzyme Q, and plastoquinone (PQ) are electron carriers in oxidative phosphorylation and photosynthesis, respectively. The quinoid nucleus of ubiquinone is derived from the shikimate pathway; 4-hydroxybenzoate is directly formed from chorismate in bacteria, while it can be formed from either chorismate or tyrosine in yeast. The following biosynthesis of terpenoid moiety involves reactions of prenylation, decarboxylation, and three hydroxylations alternating with three methylations. The order of these reactions are somewhat different between bacteria and yeast. Phylloquinone (vitamin K1), menaquinone (vitamin K2), and tocopherol (vitamin E) are fat-soluble vitamins. Phylloquinone is a compound present in all photosynthetic plants serving as a cofactor for photosystem I-mediated electron transport. Menaquinone is an obligatory component of the electron-transfer pathway in bacteria.

Menaquinone biosynthesis, futalosine pathway (module M00930, partly present)
(1) Chorismate => 3-[(1-Carboxyvinyl)oxy]benzoate. Chorismate <=> 3-[(1-Carboxyvinyl)oxy]benzoate + H2O (R10666, EC 4.2.1.151). Catalysed by chorismate dehydratase: HEP86_18650.
(2) 3-[(1-Carboxyvinyl)oxy]benzoate => 6-Amino-6-deoxyfutalosine. S-Adenosyl-L-methionine + 3-[(1-Carboxyvinyl)oxy]benzoate + H2O <=> 6-Amino-6-deoxyfutalosine + L-Methionine + HCO3- (R10667, EC 2.5.1.120). Catalysed by aminodeoxyfutalosine synthase: mqnE (HEP86_18705).
(3) 6-Amino-6-deoxyfutalosine => Futalosine. 6-Amino-6-deoxyfutalosine + H2O <=> Futalosine + Ammonia (R10695, EC 3.5.4.40). Catalysed by aminodeoxyfutalosine deaminase: HEP86_29120.
(4) Futalosine => Dehypoxanthine futalosine. Reaction R08587. No gene is listed for this step.
(5) Dehypoxanthine futalosine => Cyclic dehypoxanthine futalosine. Dehypoxanthine futalosine + S-Adenosyl-L-methionine <=> Cyclic dehypoxanthine futalosine + 5'-Deoxyadenosine + L-Methionine (R08588, EC 1.21.98.1). Catalysed by cyclic dehypoxanthinyl futalosine synthase: mqnC (HEP86_18645).
(6) Cyclic dehypoxanthine futalosine => 1,4-Dihydroxy-6-naphthoate. Cyclic dehypoxanthine futalosine <=> 1,4-Dihydroxy-6-naphthoate + Glycerone (R08589, EC 4.1.99.29). Catalysed by 5,8-dihydroxy-2-naphthoate synthase: HEP86_24405.

Further reactions
  4-Hydroxybenzoate + all-trans-Polyprenyl diphosphate => 4-Hydroxy-3-polyprenylbenzoate. all-trans-Polyprenyl diphosphate + 4-Hydroxybenzoate <=> 4-Hydroxy-3-polyprenylbenzoate + Diphosphate (R05000, EC 2.5.1.39). Catalysed by 4-hydroxybenzoate polyprenyltransferase: HEP86_18730.
  2-Methoxy-6-all-trans-polyprenyl-1,4-benzoquinol => 5-Methoxy-2-methyl-3-(all-trans-polyprenyl)benzene-1,4-diol. S-Adenosyl-L-methionine + 2-Methoxy-6-all-trans-polyprenyl-1,4-benzoquinol <=> S-Adenosyl-L-homocysteine + 5-Methoxy-2-methyl-3-(all-trans-polyprenyl)benzene-1,4-diol (R09737, EC 2.1.1.201). Catalysed by demethylmenaquinone methyltransferase / 2-methoxy-6-polyprenyl-1,4-benzoquinol methylase: HEP86_18635.
  Demethylmenaquinol => Menaquinol. Demethylmenaquinol + S-Adenosyl-L-methionine <=> Menaquinol + S-Adenosyl-L-homocysteine (R09736, EC 2.1.1.163). Catalysed by demethylmenaquinone methyltransferase / 2-methoxy-6-polyprenyl-1,4-benzoquinol methylase: HEP86_18635.
  4-Hydroxy-3-polyprenylbenzoate => 2-Polyprenylphenol. 2-Polyprenylphenol + CO2 <=> 4-Hydroxy-3-polyprenylbenzoate (R04985, EC 4.1.1.98). Catalysed by 4-hydroxy-3-polyprenylbenzoate decarboxylase: HEP86_18735; flavin prenyltransferase: HEP86_18715, HEP86_39215.
  Phylloquinone => Phylloquinol. Phylloquinone + NADH + H+ <=> Phylloquinol + NAD+ (R03816, EC 1.6.5.2). Catalysed by NAD(P)H dehydrogenase (quinone): HEP86_21630; NAD(P)H dehydrogenase (quinone): HEP86_00960, HEP86_12750, wrbA (HEP86_23095), HEP86_28805; NAD(P)H dehydrogenase (quinone): HEP86_18490, HEP86_32355.
  Menaquinone => Menaquinol. Menaquinone + H+ + NADH <=> Menaquinol + NAD+ (R02964, EC 1.6.5.2). Catalysed by NAD(P)H dehydrogenase (quinone): HEP86_21630; NAD(P)H dehydrogenase (quinone): HEP86_00960, HEP86_12750, wrbA, HEP86_28805; NAD(P)H dehydrogenase (quinone): HEP86_18490, HEP86_32355.
  3-(4-Hydroxyphenyl)pyruvate => Homogentisate. 3-(4-Hydroxyphenyl)pyruvate + Oxygen <=> Homogentisate + CO2 (R02521, EC 1.13.11.27). Catalysed by 4-hydroxyphenylpyruvate dioxygenase: hppD (HEP86_15930).
  2-Polyprenyl-6-methoxy-1,4-benzoquinone + S-Adenosyl-L-methionine <=> 2-Polyprenyl-3-methyl-6-methoxy-1,4-benzoquinone + S-Adenosyl-L-homocysteine (R08774). Catalysed by demethylmenaquinone methyltransferase / 2-methoxy-6-polyprenyl-1,4-benzoquinol methylase: HEP86_18635.

Compounds on the reference map, across all species
L-Tyrosine; 4-Hydroxybenzoate; p-Coumaroyl-CoA; Chorismate; Geranyl diphosphate; Geranylgeranyl diphosphate; Ubiquinol; Ubiquinone; trans-Cinnamate; Homogentisate; 4-Coumarate; Menaquinone; Isochorismate; 3-(4-Hydroxyphenyl)pyruvate; Phylloquinone; alpha-Tocopherol; gamma-Tocopherol; 2-Succinylbenzoate; 4-Hydroxybenzoyl-CoA; 2-Succinylbenzoyl-CoA; Phylloquinol; 1,4-Dihydroxy-2-naphthoate; (R)-3-(4-Hydroxyphenyl)lactate; 4-(beta-D-Glucosyloxy)benzoate; all-trans-Nonaprenyl diphosphate; Phytyl diphosphate; 2-Polyprenylphenol; (1R,6R)-6-Hydroxy-2-succinylcyclohexa-2,4-diene-1-carboxylate; Menaquinol; all-trans-Polyprenyl diphosphate; 4-Hydroxy-3-polyprenylbenzoate; Vitamin K1 epoxide; Spirodilactone; Geranylhydroquinone; 2-Phytyl-1,4-naphthoquinone; delta-Tocopherol; beta-Tocopherol; alpha-Tocotrienol; beta-Tocotrienol; gamma-Tocotrienol; delta-Tocotrienol; 1,4-Dihydroxy-2-naphthoyl-CoA; 2-Methyl-6-phytylquinol; 2,3-Dimethyl-5-phytylquinol; 2-Succinyl-5-enolpyruvyl-6-hydroxy-3-cyclohexene-1-carboxylate; Plastoquinol-9; Futalosine; Dehypoxanthine futalosine; Cyclic dehypoxanthine futalosine; 1,4-Dihydroxy-6-naphthoate; Shikonin; 2-Polyprenyl-6-hydroxyphenol; 2-Polyprenyl-6-methoxyphenol; 3,4-Dihydroxy-5-polyprenylbenzoate; 3-Methoxy-4-hydroxy-5-polyprenylbenzoate; 2-Polyprenyl-3-methyl-6-methoxy-1,4-benzoquinone; 2-Polyprenyl-3-methyl-5-hydroxy-6-methoxy-1,4-benzoquinone; 2-Methyl-6-solanyl-1,4-benzoquinol; Geranyl-hydroxybenzoate; 3''-Hydroxy-geranylhydroquinone; Deoxyshikonin; Dihydroechinofuran; Dihydroshikonofuran; Demethylmenaquinol; 2-Methoxy-6-all-trans-polyprenyl-1,4-benzoquinol; 5-Methoxy-2-methyl-3-(all-trans-polyprenyl)benzene-1,4-diol; 2,3-Epoxymenaquinone; 6-Geranylgeranyl-2-methylbenzene-1,4-diol; 6-Geranylgeranyl-2,3-dimethylbenzene-1,4-diol; 3-[(1-Carboxyvinyl)oxy]benzoate; 6-Amino-6-deoxyfutalosine; Demethylphylloquinol; 3-Demethylubiquinol; 2-Carboxy-1,4-naphthoquinone

Related pathways
  Oxidative phosphorylation; Phenylalanine, tyrosine and tryptophan biosynthesis; Terpenoid backbone biosynthesis
